A KEGG organism pathway
Organism: Prochlorococcus marinus MIT 9211 (Prokaryotes > Bacteria > Cyanobacteriota > Prochlorococcus)
Projected from a reference pathway through KEGG orthologs, so not all of it need apply to this organism.

[Reactions]
* Phenylpyruvate <=> L-Phenylalanine. L-Phenylalanine + 2-Oxoglutarate <=> Phenylpyruvate + L-Glutamate (R00694, EC 2.6.1.1, 2.6.1.9). Catalysed by aspartate aminotransferase: aspC (P9211_07871); histidinol-phosphate aminotransferase: P9211_02041.

This pathway is Phenylalanine metabolism - Prochlorococcus marinus MIT 9211.
KEGG pathway pmj00360
Class: Metabolism > Amino acid metabolism
